One subsystem of Phenylobacterium-zucineum (paromita98/RECONSTRUCTION-OF-GENOME-SCALE-METABOLIC-MODEL), a genome-scale metabolic model of Phenylobacterium zucineum: 4 reactions.

reaction | equation | compartment | EC | gene rule | PMID
L-proline:NAD+ 2-oxidoreductase | 2 H+ + NADH + 1-Pyrroline-2-carboxylate → NAD + L-Proline | cytosol | 1.5.1.1 | - | -
L-proline:NADP+ 2-oxidoreductase | 2 H+ + NADPH + 1-Pyrroline-2-carboxylate → NADP + L-Proline | cytosol | 1.5.1.1 | - | -
L-Pipecolate:NAD+ 2-oxidoreductase | NAD + L-Pipecolate → 2 H+ + NADH + delta1-Piperideine-2-carboxylate | cytosol | 1.5.1.1 | - | -
L-Pipecolate:NADP+ 2-oxidoreductase | NADP + L-Pipecolate → 2 H+ + NADPH + delta1-Piperideine-2-carboxylate | cytosol | 1.5.1.1 | - | -

Subsystem: trans-3-hydroxy-L-proline degradation